Glycerophospholipid metabolism in Gardnerella pickettii 00703Bmash
Subsystem of 698958.3 (emmamglass/bacterialvaginosis_interactions), a genome-scale metabolic model of Gardnerella pickettii 00703Bmash. It holds 9 reactions and 6 genes.
The model file names no subsystems; reactions are grouped by the subsystem or pathway that their identifiers have in BiGG, VMH, KEGG or MetaCyc, so a group may be only a fragment of its pathway.
Identifiers like cpel:CPEL_0604 are KEGG genes, often of other species, which seem to stand in for this genome's matching genes.

- S-Adenosyl-L-methionine + Phosphatidylethanolamine <=> Phosphatidyl-N-methylethanolamine + S-Adenosyl-homocysteine + H+ in the cytosol. S-Adenosyl-L-methionine:phosphatidylethanolamine N-methyltransferase (EC 2.1.1.17), encoded by cpel:CPEL_0604.
- Phosphatidyl-N-dimethylethanolamine + S-Adenosyl-L-methionine <=> Lecithin + S-Adenosyl-homocysteine + H+ in the cytosol. S-Adenosyl-L-Methionine:Phosphatidyl-N-Dimethylethanolamine N-Methyltransferase (EC 2.1.1.71), encoded by cpel:CPEL_0604.
- S-Adenosyl-L-methionine + Phosphatidyl-N-methylethanolamine <=> S-Adenosyl-homocysteine + H+ + Phosphatidyl-N-dimethylethanolamine in the cytosol. Phosphatidyl-N-Methylethanolamine N-Methyltransferase (EC 2.1.1.71), encoded by cpel:CPEL_0604.
- NAD + Glycerol-3-phosphate <=> NADH + H+ + Glycerone-phosphate in the cytosol. 1.1.1.8-RXN (EC 1.1.1.94), encoded by gvh:HMPREF9231_1244.
- NADP + Glycerol-3-phosphate <=> NADPH + H+ + Glycerone-phosphate in the cytosol. Glycerol-3-Phosphate Dehydrogenase (Nad(P)+)-(Nadp) (EC 1.1.1.94), encoded by gvh:HMPREF9231_1244.
- CTP + 1,2-diacyl-sn-glycerol 3-phosphate <=> PPi + CDP-diacylglycerol in the cytosol. CTP:phosphatidate cytidyltransferase (EC 2.7.7.41), encoded by gvg:HMPREF0421_20811.
- Glycerol-3-phosphate + CDP-diacylglycerol <=> CMP + H+ + Phosphatidylglycerophosphate in the cytosol. CDPdiacylglycerol:sn-glycerol-3-phosphate 3-phosphatidyltransferase (EC 2.7.8.5), encoded by gvg:HMPREF0421_20870 or gvh:HMPREF9231_0710.
- Phosphatidylglycerol + CDP-diacylglycerol <=> Cardiolipin + CMP + H+ in the cytosol. Cdp-Diacylglycerol:Phosphatidylglycerol 3-Phosphatidyltransferase (EC 2.7.8.-), encoded by gvg:HMPREF0421_20814.
- CTP + Glycerol-3-phosphate <=> CDPglycerol + PPi in the cytosol. CTP:sn-glycerol-3-phosphate cytidylyltransferase (EC 2.7.7.39), no gene assigned.

Genes: gvg:HMPREF0421_20870, gvh:HMPREF9231_0710, cpel:CPEL_0604, gvg:HMPREF0421_20814, gvh:HMPREF9231_1244, gvg:HMPREF0421_20811